Lactobacillus rhamnosus strain Lrh34 (Tjmoutinho/Lactobacillus): Streptomycin biosynthesis
Organism: Lacticaseibacillus rhamnosus
6 reactions and 7 genes.
The model file names no subsystems; reactions are grouped by the subsystem or pathway that their identifiers have in BiGG, VMH, KEGG or MetaCyc, so a group may be only a fragment of its pathway.

reaction | equation | compartment | EC | gene rule | PMID
rxn01997_c: dTDPglucose 4,6-hydro-lyase | dTDPglucose → H2O + dTDP-4-oxo-6-deoxy-D-glucose | cytosol | 4.2.1.46 | 47715_._151_._peg_._600 or 47715_._151_._peg_._601 | -
rxn02000_c: dTDP-4-dehydro-6-deoxy-D-glucose 3,5-epimerase | dTDP-4-oxo-6-deoxy-D-glucose ⇌ dTDP-4-oxo-L-rhamnose | cytosol | 5.1.3.13 | 47715_._151_._peg_._236 | -
rxn00883_c: 1D-myo-Inositol 3-phosphate phosphohydrolase | H2O + Inositol 3-phosphate → Phosphate + L-Inositol | cytosol | 3.1.3.25 | 47715_._151_._peg_._2222 | -
rxn00879_c: myo-Inositol:NAD+ 2-oxidoreductase | NAD + L-Inositol ⇌ NADH + H+ + 2-Inosose | cytosol | 1.1.1.18 | 47715_._151_._peg_._1201 | -
rxn01593_c: ATP:streptomycin 6-phosphotransferase | ATP + Streptomycin ⇌ ADP + Streptomycin 6-phosphate | cytosol | 2.7.1.72 | 47715_._151_._peg_._2716 | -
rxn00216_c: ATP:D-glucose 6-phosphotransferase | ATP + D-Glucose ⇌ ADP + H+ + D-glucose-6-phosphate | cytosol | 2.7.1.1, 2.7.1.2 | 47715_._151_._peg_._1104 | -